B_longum_subsp_infantis (behzadk/ParaGEM): Pyruvate metabolism
Organism: an organism or community that the file does not name
7 reactions and 7 genes.
The model file names no subsystems; reactions are grouped by the subsystem or pathway that their identifiers have in BiGG, VMH, KEGG or MetaCyc, so a group may be only a fragment of its pathway.

1. Acetate kinase, EC 2.7.2.15
   Acetate + ATP <-> Acetyl phosphate + ADP  (cytosol)
   Genes: BAJ69372_1 or BAJ69588_1

2. Phosphotransacetylase, EC 2.3.1.8
   Acetyl-CoA + Phosphate <-> Acetyl phosphate + Coenzyme A  (cytosol)
   Genes: BAJ69371_1

3. D-Lactaldehyde NAD+ oxidoreductase (glutathione-formylating)
   Reduced glutathione + D-Lactaldehyde + Nicotinamide adenine dinucleotide <-> H+ + (R)-S-Lactoylglutathione + Nicotinamide adenine dinucleotide - reduced  (cytosol)

4. Pyruvate formate lyase, EC 2.3.1.54
   Coenzyme A + Pyruvate -> Acetyl-CoA + Formate  (cytosol)
   Genes: BAJ69356_1 or (BAJ69355_1 and BAJ69356_1)

5. Acetaldehyde dehydrogenase (acetylating), EC 1.2.1.10
   Acetaldehyde + Coenzyme A + Nicotinamide adenine dinucleotide <-> Acetyl-CoA + H+ + Nicotinamide adenine dinucleotide - reduced  (cytosol)
   Genes: BAJ69890_1

6. Alcohol dehydrogenase  reverse rxn  acetaldehyde   ethanol, EC 1.1.1.71
   Acetaldehyde + H+ + Nicotinamide adenine dinucleotide - reduced -> Ethanol + Nicotinamide adenine dinucleotide  (cytosol)
   Genes: BAJ69633_1

7. Alcohol dehydrogenase (ethanol), EC 1.1.1.71
   Ethanol + Nicotinamide adenine dinucleotide <-> Acetaldehyde + H+ + Nicotinamide adenine dinucleotide - reduced  (cytosol)
   Genes: BAJ69633_1

Genes: BAJ69890_1, BAJ69372_1, BAJ69588_1, BAJ69633_1, BAJ69356_1, BAJ69355_1, BAJ69371_1